One subsystem of AGORA2 Streptococcus mutans SF14, a genome-scale metabolic model of Streptococcus mutans SF14, version 2.01: 155 reactions and 121 genes.

1. Demand for ATP, Cytosolic
   ATP + H2O => ADP + H+ + phosphate  (cytosol)

2. DNA replication
   => DNA replication  (cytosol)
   Genes: unknown gene and SMU81_RS08620 and SMU81_RS02545 and SMU81_RS03780 and SMU81_RS02785 and (scpB [WP_002280170.1] or SMU81_RS03250) and SMU81_RS01860 and SMU81_RS07575 and SMU81_RS08295 and SMU81_RS08220 and (WP_002266856.1 or SMU81_RS03245) and (I6L88_RS00115 [WP_002263454.1] or SMU81_RS01720 or I6L88_RS00510 [WP_002261867.1]) and SMU81_RS08505 and unknown gene and SMU81_RS08520 and SMU81_RS00775 and unknown gene and SMU81_RS03635 and (WP_018110199.1 or SMU81_RS07950) and SMU81_RS02780 and SMU81_RS07295 and (SMU81_RS0109290 or WP_032538149.1) and (SMU81_RS05455 or WP_002273633.1 or WP_002263167.1)

3. Protein biosynthesis
   => Protein biosynthesis  (cytosol)
   Genes: SMU81_RS07565 and SMU81_RS05325 and SMU81_RS05050 and SMU81_RS08730 and unknown gene and SMU81_RS04795 and SMU81_RS06570 and SMU81_RS03630 and SMU81_RS06495 and SMU81_RS06690 and SMU81_RS06600 and SMU81_RS06615 and SMU81_RS08800 and SMU81_RS06665 and SMU81_RS06610 and SMU81_RS01090 and SMU81_RS06620 and SMU81_RS00365 and (SMU81_RS02540 or WP_002295541.1) and SMU81_RS06655 and SMU81_RS08410 and SMU81_RS00645 and SMU81_RS06695 and SMU81_RS08430 and SMU81_RS06725 and SMU81_RS06435 and SMU81_RS05225 and SMU81_RS06970 and SMU81_RS06035 and SMU81_RS06685 and SMU81_RS01965 and SMU81_RS06975 and SMU81_RS05410 and SMU81_RS01100 and SMU81_RS05360 and SMU81_RS06575 and (SMU81_RS02830 or WP_002271743.1) and SMU81_RS01725 and SMU81_RS09135 and SMU81_RS06645 and SMU81_RS08810 and (SMU81_RS07460 or SMU81_RS01990 or SMU81_RS05055) and SMU81_RS06640 and SMU81_RS08490 and (SMU81_RS01085 or SMU81_RS05035) and SMU81_RS04790 and SMU81_RS07185 and SMU81_RS01690 and SMU81_RS06555 and SMU81_RS03620 and SMU81_RS02850 and SMU81_RS06350 and SMU81_RS00425 and SMU81_RS06680 and SMU81_RS06345 and SMU81_RS08950 and SMU81_RS05040 and SMU81_RS06605 and SMU81_RS06660 and SMU81_RS01810 and SMU81_RS08780 and SMU81_RS06595 and SMU81_RS08485 and SMU81_RS01715 and SMU81_RS06635 and SMU81_RS06675 and SMU81_RS02085 and SMU81_RS06625 and SMU81_RS01095 and SMU81_RS06670 and SMU81_RS06565 and SMU81_RS05240 and SMU81_RS06630 and SMU81_RS08015 and SMU81_RS06040 and SMU81_RS02195 and SMU81_RS06650

4. RNA transcription
   => RNA transcription  (cytosol)
   Genes: SMU81_RS03640 and SMU81_RS02070 and SMU81_RS03650 and SMU81_RS03655 and SMU81_RS03465 and unknown genes and SMU81_RS04900 and SMU81_RS00440 and SMU81_RS00435 and (WP_002286619.1 or SMU81_RS06455) and SMU81_RS06560 and SMU81_RS08935

Boundary reactions, cytosol, leaves the system: 2-(Hydroxymethyl)phenol; 5-Methylthio-D-ribose; Hydroquinone; teichuronic acid (GlcA + GalNac, 45 repeating unit).

Boundary reactions, cytosol, both ways: 4,5-dihydroxy-2,3-pentanedione; Produced biomass; Peptidoglycan polymer (n-1 subunits).

Boundary reactions, extracellular space, both ways: meso-2,6-Diaminoheptanedioate; 4-Aminobenzoate; 7-Aminoclonazepam; chenodeoxycholate; Acetate; Acetaldehyde; N-acetyl-D-glucosamine; (R)-Acetoin; Adenine; L-alanine; L-alanyl-L-aspartate; L-alanyl-L-glutamine; L-alanyl-L-glutamate; L-alanylglycine; L-alanyl-L-histidine; L-alanyl-L-leucine; L-alanyl-L-threonine; 7-Amino Nitrozepam; L-arabinose; Arbutin; L-arginine; Arsenobetaine; L-aspartate; Biotin; benzoate; Benzamide; calcium(2+); Cadmium; cellobiose; L-cysteinylglycine; Chloramphenicol; Choline; Cholate; Choline sulfate; Chloride; Carbon dioxide; Co2+; L-Carnitine; crotonobetaine; Cu2+; L-cysteine; Clonazepam; deoxycholic acid; Gemcitabine; 2,2-Difluorodeoxyuridine; glycochenodeoxycholate; Diacetyl; Ethanol; Fe2+; Fe3+; Folate; Formate; D-Fructose; D-Galactose; galactitol; D-Glucosamine; gamma-butyrobetaine; glycocholate; D-glucose; L-glutamine; L-glutamate; Glycine; Glycyl-L-asparagine; Glycyl-L-aspartate; glycine betaine; Gly-Cys; Glycyl-L-glutamine; Glycyl-L-glutamate; Glycylleucine; Glycyl-L-methionine; Glycylphenylalanine; Glycylproline; Glycyl-L-tyrosine; Guanine; proton; Water; Hydrogen sulfide; Hg2+; L-isoleucine; Chicory inulin; potassium; Kestose (2 fru, 1 glc inulin-type fructo-oligosaccharide); Kestopentaose (4 fru, 1 glc inulin-type fructo-oligosaccharide); Kestotetraose (3 fru, 1 glc inulin-type fructo-oligosaccharide); L-lactate; Lactose; L-leucine; L-lysine; Maltose; Maltohexaose; maltotriose; D-Mannose; mannotriose (beta-1,4); Melibiose; D-Methionine; L-methionine; L-methionyl-L-alanine; L-methionine-R-sulfoxide; L-Methionine Sulfoxide; magnesium; Mn2+; D-Mannitol; Menaquinone 7; Nicotinate; Nicotinamide; Nitrosochloramphenicol; Ammonium; NMN; Nitrazepam, Benzalin, Neozepam; O2; Lead; L-phenylalanine; Protoheme; hydrogenphosphate; (R)-Pantothenate; L-proline; Putrescine; Pyridoxamine; Ubiquinone-8; Raffinose; Riboflavin; Salicin; D-glucitol; L-serine; sulfate; Spermidine; starch, structure 1 (1,6-{7[1,4-Glc], 4[1,4-Glc]}); starch, structure 2 (1,6-{2[1,4-Glc], [1,4-Glc]}); Stachyose; Succinate; Sucrose; Taurine; taurocholate; taurochenodeoxycholate; Taurodeoxycholic acid; Thiamin; L-threonine; Trehalose; L-tryptophan; L-tyrosine; uracil; L-valine; xylitol; Zinc.

Genes: SMU81_RS08620, SMU81_RS02545, SMU81_RS03780, SMU81_RS02785, scpB, SMU81_RS03250, SMU81_RS01860, SMU81_RS07575, SMU81_RS08295, SMU81_RS08220, WP_002266856.1, SMU81_RS03245, I6L88_RS00115, SMU81_RS01720, I6L88_RS00510, SMU81_RS08505, SMU81_RS08520, SMU81_RS00775, SMU81_RS03635, WP_018110199.1, SMU81_RS07950, SMU81_RS02780, SMU81_RS07295, SMU81_RS0109290, WP_032538149.1, SMU81_RS05455, WP_002273633.1, WP_002263167.1, SMU81_RS07565, SMU81_RS05325, SMU81_RS05050, SMU81_RS08730, SMU81_RS04795, SMU81_RS06570, SMU81_RS03630, SMU81_RS06495, SMU81_RS06690, SMU81_RS06600, SMU81_RS06615, SMU81_RS08800, SMU81_RS06665, SMU81_RS06610, SMU81_RS01090, SMU81_RS06620, SMU81_RS00365, SMU81_RS02540, WP_002295541.1, SMU81_RS06655, SMU81_RS08410, SMU81_RS00645, SMU81_RS06695, SMU81_RS08430, SMU81_RS06725, SMU81_RS06435, SMU81_RS05225, SMU81_RS06970, SMU81_RS06035, SMU81_RS06685, SMU81_RS01965, SMU81_RS06975, SMU81_RS05410, SMU81_RS01100, SMU81_RS05360, SMU81_RS06575, SMU81_RS02830, WP_002271743.1, SMU81_RS01725, SMU81_RS09135, SMU81_RS06645, SMU81_RS08810, SMU81_RS07460, SMU81_RS01990, SMU81_RS05055, SMU81_RS06640, SMU81_RS08490, SMU81_RS01085, SMU81_RS05035, SMU81_RS04790, SMU81_RS07185, SMU81_RS01690, SMU81_RS06555, SMU81_RS03620, SMU81_RS02850, SMU81_RS06350, SMU81_RS00425, SMU81_RS06680, SMU81_RS06345, SMU81_RS08950, SMU81_RS05040, SMU81_RS06605, SMU81_RS06660, SMU81_RS01810, SMU81_RS08780, SMU81_RS06595, SMU81_RS08485, SMU81_RS01715, SMU81_RS06635, SMU81_RS06675, SMU81_RS02085, SMU81_RS06625, SMU81_RS01095, SMU81_RS06670, SMU81_RS06565, SMU81_RS05240, SMU81_RS06630, SMU81_RS08015, SMU81_RS06040, SMU81_RS02195, SMU81_RS06650, SMU81_RS03640, SMU81_RS02070, SMU81_RS03650, SMU81_RS03655, SMU81_RS03465, SMU81_RS04900, SMU81_RS00440, SMU81_RS00435, WP_002286619.1, SMU81_RS06455, SMU81_RS06560, SMU81_RS08935

Subsystem: Exchange/demand reaction